One subsystem of SRR9221997.asm1 (Gibbons-Lab/2021_microbiome_course_data), a genome-scale metabolic model of an organism or community that the file does not name: 3 reactions and 1 gene.
The model file names no subsystems; reactions are grouped by the subsystem or pathway that their identifiers have in BiGG, VMH, KEGG or MetaCyc, so a group may be only a fragment of its pathway.

1. Decaprenyl synthase, EC 2.5.1.91
   Farnesyl diphosphate + 7 Isopentenyl diphosphate => All trans Decaprenyl diphosphate + 7 Diphosphate  (cytosol)
   Genes: k141_116_27

2. Undecaprenyl-diphosphate synthase
   All trans Decaprenyl diphosphate + Isopentenyl diphosphate + H+ => Diphosphate + Undecaprenyl diphosphate  (cytosol)
   Genes: k141_116_27

3. IPDPUDCT
   Geranylgeranyl diphosphate + 7 Isopentenyl diphosphate + H+ => 7 Diphosphate + Undecaprenyl diphosphate  (cytosol)
   Genes: k141_116_27

Subsystem: Polyprenyl Metabolism